One subsystem of Mada106 (Talon-Jost/SynCom), a genome-scale metabolic model of an organism or community that the file does not name: 5 reactions and 5 genes.

- SHCHC -> H2O + Succinylbenzoate in the cytosol. (1R,6R)-6-hydroxy-2-succinylcyclohexa-2,4-diene-1-carboxylate hydrolyase (2-succinylbenzoate-forming) (EC 4.2.1.113), encoded by gnl_DSMZ_unitig_0_quiver_consensus_433764_434723.
- ATP + CoA + Succinylbenzoate -> PPi + H+ + AMP + Succinylbenzoyl-CoA in the cytosol. O-Succinylbenzoate:CoA ligase (AMP-forming) (EC 6.2.1.26), encoded by gnl_DSMZ_unitig_0_quiver_consensus_1283061_1281646 or gnl_DSMZ_unitig_0_quiver_consensus_905754_904291.
- Succinylbenzoyl-CoA -> CoA + 1-4-Dihydroxy-2-naphthoate in the cytosol. O-Succinylbenzoyl-CoA 1,4-dihydroxy-2-naphthoate-lyase (EC 4.1.3.36), encoded by gnl_DSMZ_unitig_0_quiver_consensus_429766_428861.
- H+ + Succinylbenzoyl-CoA -> H2O + 1,4-Dihydroxy-2-naphthoyl-CoA in the cytosol. 4-(2-carboxyphenyl)-4-oxobutanoyl-CoA dehydratase (cyclizing) (EC 4.1.3.36), encoded by gnl_DSMZ_unitig_0_quiver_consensus_429766_428861.
- H+ + 2-Oxoglutarate + Isochorismate -> CO2 + 2-Succinyl-5-enolpyruvyl-6-hydroxy-3-cyclohexene-1-carboxylate in the cytosol. 2-succinyl-5-enolpyruvyl-6-hydroxy-3-cyclohexene-1-carboxylate synthase (EC 2.2.1.9), encoded by gnl_DSMZ_unitig_0_quiver_consensus_436636_438336.

Subsystem: 2-carboxy-1,4-naphthoquinol biosynthesis